filtered-Reactions.tbl (DriesClose/Validation-PaRMMoSaHN): fatty acid beta-oxidation II (peroxisome)
Organism: an organism or community that the file does not name
19 reactions and 2 genes.

1. Succinyl-CoA:acetyl-CoA C-acyltransferase, EC 2.3.1.9, 2.3.1.16
   CoA + 3-Oxoadipyl-CoA → Acetyl-CoA + Succinyl-CoA  (cytosol)
   Genes: KDHFCO_04870 or KDHFCO_10185
   KEGG R00829; MetaNetX MNXR94967

2. acetyl-CoA:propanoyl-CoA 2-C-acetyltransferase, EC 2.3.1.9, 2.3.1.16
   Acetyl-CoA + Propionyl-CoA ⇌ CoA + 2-Methylacetoacetyl-CoA  (cytosol)
   Genes: KDHFCO_04870 or KDHFCO_10185
   KEGG R00927; MetaNetX MNXR95195

3. butanoyl-CoA:acetyl-CoA C-butanoyltransferase, EC 2.3.1.9, 2.3.1.16
   Acetyl-CoA + Butyryl-CoA ⇌ CoA + 3-Oxohexanoyl-CoA  (cytosol)
   Genes: KDHFCO_04870 or KDHFCO_10185
   KEGG R01177; MetaNetX MNXR95196

4. Octanoyl-CoA:acetyl-CoA C-acyltransferase, EC 2.3.1.9, 2.3.1.16
   Acetyl-CoA + Octanoyl-CoA ⇌ CoA + 3-Oxodecanoyl-CoA  (cytosol)
   Genes: KDHFCO_04870 or KDHFCO_10185
   KEGG R03778; MetaNetX MNXR95198

5. myristoyl-CoA:acetylCoA C-myristoyltransferase, EC 2.3.1.9, 2.3.1.16
   Acetyl-CoA + Myristoyl-CoA ⇌ CoA + 3-Oxopalmitoyl-CoA  (cytosol)
   Genes: KDHFCO_04870 or KDHFCO_10185
   KEGG R03991; MetaNetX MNXR95203

6. Decanoyl-CoA:acetyl-CoA C-acyltransferase, EC 2.3.1.9, 2.3.1.16
   Acetyl-CoA + Decanoyl-CoA ⇌ CoA + 3-Oxododecanoyl-CoA  (cytosol)
   Genes: KDHFCO_04870 or KDHFCO_10185
   KEGG R04742; MetaNetX MNXR95200

7. Hexanoyl-CoA:acetyl-CoA C-acyltransferase, EC 2.3.1.9, 2.3.1.16
   Acetyl-CoA + Hexanoyl-CoA ⇌ CoA + 3-Oxooctanoyl-CoA  (cytosol)
   Genes: KDHFCO_04870 or KDHFCO_10185
   KEGG R04747; MetaNetX MNXR109092

8. rxn03796, EC 2.3.1.9, 2.3.1.16
   CoA + Benzoyl acetyl-CoA ⇌ H+ + Acetyl-CoA + Benzoyl-CoA  (cytosol)
   Genes: KDHFCO_04870 or KDHFCO_10185
   KEGG R05506; MetaNetX MNXR109642

9. Acyl-CoA:acetyl-CoA C-acyltransferase, EC 2.3.1.9, 2.3.1.16
   Acetyl-CoA + Acyl-CoA ⇌ CoA + 3-Oxoacyl-CoA  (cytosol)
   Genes: KDHFCO_04870 or KDHFCO_10185
   KEGG R00391; MetaNetX MNXR100928

10. Lauroyl-CoA:acetyl-CoA C-acyltransferase, EC 2.3.1.9, 2.3.1.16
   Acetyl-CoA + Lauroyl-CoA ⇌ CoA + 3-Oxotetradecanoyl-CoA  (cytosol)
   Genes: KDHFCO_04870 or KDHFCO_10185
   KEGG R03858; MetaNetX MNXR95201

11. rxn07681, EC 2.3.1.9, 2.3.1.16
   Acetyl-CoA + OPC6-CoA ⇌ CoA + 3-Oxo-OPC8-CoA  (cytosol)
   Genes: KDHFCO_04870 or KDHFCO_10185
   KEGG R07891; MetaNetX MNXR111474

12. rxn07685, EC 2.3.1.9, 2.3.1.16
   Acetyl-CoA + OPC4-CoA ⇌ CoA + 3-Oxo-OPC6-CoA  (cytosol)
   Genes: KDHFCO_04870 or KDHFCO_10185
   KEGG R07895; MetaNetX MNXR111478

13. rxn07689, EC 2.3.1.9, 2.3.1.16
   Acetyl-CoA + (+)-7-Isojasmonic acid CoA ⇌ CoA + 3-Oxo-OPC4-CoA  (cytosol)
   Genes: KDHFCO_04870 or KDHFCO_10185
   KEGG R07899; MetaNetX MNXR111482

14. rxn07727, EC 2.3.1.9, 2.3.1.16
   Acetyl-CoA + (4Z,7Z,10Z,13Z,16Z,19Z)-Docosahexaenoyl-CoA ⇌ CoA + (6Z,9Z,12Z,15Z,18Z,21Z)-3-Oxotetracosahexa-6,9,12,15,18,21-enoyl-CoA  (cytosol)
   Genes: KDHFCO_04870 or KDHFCO_10185
   KEGG R07937; MetaNetX MNXR111520

15. rxn07743, EC 2.3.1.9, 2.3.1.16
   Acetyl-CoA + (4Z,7Z,10Z,13Z,16Z)-Docosapentaenoyl-CoA ⇌ CoA + (6Z,9Z,12Z,15Z,18Z)-3-Oxotetracosapenta-6,9,12,15,18-enoyl-CoA  (cytosol)
   Genes: KDHFCO_04870 or KDHFCO_10185
   KEGG R07953; MetaNetX MNXR111536

16. 7-methyl-3-oxo-6-octenoyl-CoA:acetyl-CoA C-acyltransferase, EC 2.3.1.9, 2.3.1.16
   CoA + 7-Methyl-3-oxo-6-octenoyl-CoA ⇌ Acetyl-CoA + 5-Methylhex-4-enoyl-CoA  (cytosol)
   Genes: KDHFCO_04870 or KDHFCO_10185
   KEGG R08091; MetaNetX MNXR111670

17. 3-methylcrotonyl-CoA:acetyl-CoA C-acyltransferase, EC 2.3.1.9, 2.3.1.16
   CoA + 5-Methyl-3-oxo-4-hexenoyl-CoA ⇌ H+ + Acetyl-CoA + Dimethylacryloyl-CoA  (cytosol)
   Genes: KDHFCO_04870 or KDHFCO_10185
   KEGG R08095; MetaNetX MNXR111674

18. acetyl-CoA C-acyltransferase, putative / 3-ketoacyl-CoA thiolase, putative, EC 2.3.1.9, 2.3.1.16
   CoA + 3alpha,7alpha-Dihydroxy-5beta-24-oxocholestanoyl-CoA → Propionyl-CoA + Chenodeoxyglycocholoyl-CoA  (cytosol)
   Genes: KDHFCO_04870 or KDHFCO_10185

19. 3-ketoacyl-CoA thiolase, EC 2.3.1.9, 2.3.1.16
   CoA + 3-Oxostearoyl-CoA → H+ + Acetyl-CoA + Palmitoyl-CoA  (cytosol)
   Genes: KDHFCO_04870 or KDHFCO_10185

Genes: KDHFCO_04870, KDHFCO_10185